A KEGG organism pathway
Organism: Legionella pneumophila subsp. pneumophila Thunder Bay (Prokaryotes > Bacteria > other Gammaproteobacteria > Legionella)
Genes are placed on KEGG's reference pathway by orthology. The organism may not use every step.

## Reaction sequence 1
Step 1: L-Glutamate => gamma-L-Glutamyl-L-cysteine. ATP + L-Glutamate + L-Cysteine <=> ADP + Orthophosphate + gamma-L-Glutamyl-L-cysteine (R00894, EC 6.3.2.2). Catalysed by glutamate---cysteine ligase: gshA (LP6_1826); glutamate---cysteine ligase / carboxylate-amine ligase: ybdK (LP6_0598), LP6_2753.
Step 2: gamma-L-Glutamyl-L-cysteine => Glutathione. ATP + gamma-L-Glutamyl-L-cysteine + Glycine <=> ADP + Orthophosphate + Glutathione (R00497, EC 6.3.2.3). Catalysed by glutathione synthase: gshB (LP6_1825).

## Further reactions
* NADPH + Glutathione disulfide => NADP+ + Glutathione. 2 Glutathione + NADP+ <=> Glutathione disulfide + NADPH + H+ (R00115, EC 1.8.1.7). Catalysed by glutathione reductase (NADPH): gor (LP6_0560).
* Glutathione => Cys-Gly + L-Glutamate. Glutathione + H2O <=> Cys-Gly + L-Glutamate (R00494, EC 3.4.19.13). Catalysed by gamma-glutamyltranspeptidase / glutathione hydrolase: ggt (LP6_0540).
* Cys-Gly => Glycine + L-Cysteine. Cys-Gly + H2O <=> L-Cysteine + Glycine (R00899, EC 3.4.11.1, 3.4.11.2). Catalysed by leucyl aminopeptidase: pepA (LP6_2662), LP6_2665; aminopeptidase N: LP6_2837, pepN (LP6_1476).
* Glutathione + L-Amino acid => (5-L-Glutamyl)-L-amino acid + Cys-Gly. Glutathione + L-Amino acid <=> Cys-Gly + (5-L-Glutamyl)-L-amino acid (R01262, EC 2.3.2.2). Catalysed by gamma-glutamyltranspeptidase / glutathione hydrolase: ggt.
* RX + Glutathione => R-S-Glutathione. RX + Glutathione <=> Halide + R-S-Glutathione (R03522, EC 2.5.1.18). Catalysed by glutathione S-transferase: gst (LP6_1887).
* R-S-Glutathione => R-S-Cysteinylglycine + L-Glutamate. R-S-Glutathione + H2O <=> R-S-Cysteinylglycine + L-Glutamate (R03916, EC 2.3.2.2). Catalysed by gamma-glutamyltranspeptidase / glutathione hydrolase: ggt.
* R-S-Cysteinylglycine => S-Substituted L-cysteine + Glycine. R-S-Cysteinylglycine + H2O <=> S-Substituted L-cysteine + Glycine (R04951, EC 3.4.11.1, 3.4.11.2). Catalysed by leucyl aminopeptidase: pepA, LP6_2665; aminopeptidase N: LP6_2837, pepN.
* NADP+ => NADPH. Isocitrate + NADP+ <=> 2-Oxoglutarate + CO2 + NADPH + H+ (R00267, EC 1.1.1.42). Catalysed by isocitrate dehydrogenase: icd (LP6_0800).
* NADP+ => NADPH. beta-D-Glucose 6-phosphate + NADP+ <=> D-Glucono-1,5-lactone 6-phosphate + NADPH + H+ (R02736, EC 1.1.1.363, 1.1.1.49). Catalysed by glucose-6-phosphate 1-dehydrogenase: zwf (LP6_0409).

Name of this pathway: Glutathione metabolism - Legionella pneumophila subsp. pneumophila Thunder Bay
KEGG pathway lpm00480
Class: Metabolism > Metabolism of other amino acids

## Modules complete in this genome
* Glutathione biosynthesis, glutamate => glutathione (M00118)
